One subsystem of Path2Models BMID000000141501, a genome-scale metabolic model of Staphylococcus aureus (strain Mu50 / ATCC 700699): 9 reactions and 8 genes.
The model assigns no subsystems; reactions are grouped by the KEGG pathway of their KEGG reaction, so a group may be only a fragment of its pathway. Arrows are two-way because the pipeline did not curate directions.

- 2 H(+) + 3 H2O + 3 NADP(+) + hydrogen selenide ⇌ 5 H(+) + selenous acid + 3 NADPH in the intracellular. Hydrogen selenide:NADP+ oxidoreductase (EC 1.8.1.2, 1.8.1.9), encoded by SAV0764 or SAV2372.
- diphosphate(3-) + AMP + Sem-tRNA(Met) ⇌ L-selenomethionine + ATP + tRNA(Met) in the intracellular. Selenomethionine:tRNAMet ligase (AMP-forming) (EC 6.1.1.10), encoded by SAV0490.
- 5 H(+) + L-selenomethionine + tetrahydropteroyltri-L-glutamate(4-) ⇌ 5 H(+) + selenohomocysteine + 5-methyltetrahydropteroyltri-L-glutamate(4-) in the intracellular. 5-methyltetrahydropteroyltri-L-glutamate:L-selenohomocysteine Se-methyltransferase (EC 2.1.1.13, 2.1.1.14), encoded by SAV0356.
- 2 H(+) + NH4(+) + pyruvate + selenohomocysteine ⇌ 2 H(+) + L-selenocystathionine + H2O in the intracellular. Selenocystathionine L-homocysteine-lyase (deaminating) (EC 4.4.1.8), encoded by SAV0358.
- H(+) + O-phosphonato-L-homoserine(2-) + L-selenocysteine zwitterion ⇌ H(+) + L-selenocystathionine + phosphate in the intracellular. O-phosphorylhomoserine:selenocysteine Se-(3-amino-3-carboxypropyl)transferase (EC 2.5.1.-, 2.5.1.48), encoded by SAV0359 or SAV0460.
- H(+) + L-selenocystathionine + succinate(2-) ⇌ L-selenocysteine zwitterion + O-succinyl-L-homoserinate(1-) in the intracellular. O4-succinyl-L-homoserine:L-selenocysteine Se-(3-amino-3-carboxypropyl)transferase (EC 2.5.1.48), encoded by SAV0359 or SAV0460.
- H(+) + L-alanine zwitterion + an oxidized electron acceptor + hydrogen selenide ⇌ AH2 + L-selenocysteine zwitterion in the intracellular. L-selenocysteine selenide-lyase (L-alanine-forming) (EC 4.4.1.16), encoded by SAV0844.
- H2O + Se-methyl-L-selenocysteine zwitterion ⇌ NH4(+) + pyruvate + methylselenol in the intracellular. Se-methyl-L-selenocysteine methaneselenol-lyase (deaminating; pyruvate-forming) (EC 4.4.1.16), encoded by SAV0844.
- 2 H2O + 2 NADP(+) + methylselenol ⇌ 2 H(+) + Methylselenic acid + 2 NADPH in the intracellular. methaneselenol:NADP+ oxidoreductase (EC 1.8.1.9), encoded by SAV0764 or SAV2372.

Genes: SAV0764, SAV2372, SAV0490, SAV0359, SAV0460, SAV0844, SAV0358, SAV0356

Subsystem: Selenocompound metabolism